Cysteine and methionine metabolism in Lactiplantibacillus plantarum
Subsystem of Lactobacillus plantarum strain LY-78 (Tjmoutinho/Lactobacillus), a genome-scale metabolic model of Lactiplantibacillus plantarum. It holds 18 reactions and 18 genes.
The model file names no subsystems; reactions are grouped by the subsystem or pathway that their identifiers have in BiGG, VMH, KEGG or MetaCyc, so a group may be only a fragment of its pathway.

1. acetyl-CoA:L-serine O-acetyltransferase (rxn00423_c), EC 2.3.1.30
   Acetyl-CoA + L-Serine → CoA + O-Acetyl-L-serine  (cytosol)
   Genes: 1590_._293_._peg_._1663

2. Methylthioadenosine methylthioribohydrolase (rxn01021_c), EC 3.2.2.16, 3.2.2.9
   H2O + 5-Methylthioadenosine ⇌ Adenine + 5-Methylthio-D-ribose  (cytosol)
   Genes: 1590_._293_._peg_._69 and 1590_._293_._peg_._69

3. S-Adenosyl-L-homocysteine homocysteinylribohydrolase (rxn00143_c), EC 3.2.2.9
   H2O + S-Adenosyl-homocysteine ⇌ Adenine + S-Ribosylhomocysteine  (cytosol)
   Genes: 1590_._293_._peg_._69 and 1590_._293_._peg_._69

4. L-Cysteine hydrogen-sulfide-lyase (deaminating; pyruvate-forming) (rxn00566_c), EC 4.1.99.1, 4.4.1.1, 4.4.1.28
   H2O + L-Cysteine → NH3 + Pyruvate + H+ + H2S  (cytosol)
   Genes: 1590_._293_._peg_._1662

5. O4-succinyl-L-homoserine:hydrogen sulfide S-(3-amino-3-carboxypropyl)transferase (rxn05957_c), EC 2.5.1.-, 2.5.1.48
   H2S + O-Succinyl-L-homoserine → Succinate + Homocysteine  (cytosol)
   Genes: 1590_._293_._peg_._2813

6. S-Adenosyl-L-methionine:L-homocysteine S-methyltransferase (rxn00452_c), EC 2.1.1.10
   S-Adenosyl-L-methionine + Homocysteine → S-Adenosyl-homocysteine + L-Methionine + H+  (cytosol)
   Genes: 1590_._293_._peg_._867

7. S-Adenosyl-L-homocysteine hydrolase (rxn00141_c), EC 3.3.1.1
   H2O + S-Adenosyl-homocysteine ⇌ Homocysteine + Adenosine  (cytosol)
   Genes: 1590_._293_._peg_._586

8. 5-Methyltetrahydropteroyltri-L-glutamate:L-homocysteine S-methyltransferase (rxn03052_c), EC 2.1.1.14
   Homocysteine + 5-Methyltetrahydropteroyltri-L-glutamate ⇌ L-Methionine + Tetrahydropteroyltri-L-glutamate  (cytosol)
   Genes: 1590_._293_._peg_._409 or 1590_._293_._peg_._814

9. ATP:L-methionine S-adenosyltransferase (rxn00126_c), EC 2.5.1.6
   H2O + ATP + L-Methionine → Phosphate + PPi + S-Adenosyl-L-methionine + H+  (cytosol)
   Genes: 1590_._293_._peg_._864

10. 2-keto-4-methylthiobutyrate transamination (rxn05108_c), EC 2.6.1.5, 2.6.1.57
   L-Glutamate + 4-methylthio 2-oxobutyrate ⇌ 2-Oxoglutarate + L-Methionine  (cytosol)
   Genes: 1590_._293_._peg_._1578

11. 5-Methyltetrahydrofolate:L-homocysteine S-methyltransferase (rxn00693_c), EC 2.1.1.13
   Homocysteine + 5-Methyltetrahydrofolate → L-Methionine + Tetrahydrofolate  (cytosol)

12. O-acetyl-L-homoserine:hydrogen sulfide S-(3-amino-3-carboxypropyl)transferase (rxn00952_c), EC 2.5.1.49, 4.2.99.10
   H2S + O-Acetyl-L-homoserine → Acetate + Homocysteine  (cytosol)
   Genes: 1590_._293_._peg_._2813

13. O-Acetyl-L-homoserine succinate-lyase (adding cysteine) (rxn02302_c), EC 2.5.1.48
   L-Cysteine + O-Acetyl-L-homoserine ⇌ Acetate + H+ + Cystathionine  (cytosol)
   Genes: 1590_._293_._peg_._2737

14. Acetyl-CoA:L-homoserine O-acetyltransferase (rxn01303_c), EC 2.3.1.31
   Acetyl-CoA + L-Homoserine → CoA + O-Acetyl-L-homoserine  (cytosol)
   Genes: 1590_._293_._peg_._1442

15. O-acetyl-L-homoserine acetate-lyase (L-homocysteine forming) (rxn06078_c)
   H2S2O3 + O-Acetyl-L-homoserine + trdrd → Acetate + H+ + Sulfite + Homocysteine + trdox  (cytosol)
   Genes: 1590_._293_._peg_._2813

16. 3-Mercaptolactate:NAD+ oxidoreductase (rxn02228_c), EC 1.1.1.27
   NAD + 3-Mercaptolactate ⇌ NADH + H+ + Mercaptopyruvate  (cytosol)
   Genes: 1590_._293_._peg_._1002 or 1590_._293_._peg_._1435 or 1590_._293_._peg_._1570 or 1590_._293_._peg_._2923 or 1590_._293_._peg_._911

17. Succinyl-CoA:L-homoserine O-succinyltransferase (rxn01304_c), EC 2.3.1.46
   Succinyl-CoA + L-Homoserine → CoA + O-Succinyl-L-homoserine  (cytosol)
   Genes: 1590_._293_._peg_._2812

18. O-Succinyl-L-homoserine succinate-lyase (deaminating; 2-oxobutanoate-forming) (rxn00740_c), EC 2.5.1.48, 4.3.1.-
   H2O + O-Succinyl-L-homoserine → NH3 + Succinate + H+ + 2-Oxobutyrate  (cytosol)
   Genes: 1590_._293_._peg_._2737

Genes: 1590_._293_._peg_._1663, 1590_._293_._peg_._69, 1590_._293_._peg_._867, 1590_._293_._peg_._2813, 1590_._293_._peg_._409, 1590_._293_._peg_._814, 1590_._293_._peg_._1662, 1590_._293_._peg_._864, 1590_._293_._peg_._2737, 1590_._293_._peg_._1442, 1590_._293_._peg_._1002, 1590_._293_._peg_._1435, 1590_._293_._peg_._1570, 1590_._293_._peg_._2923, 1590_._293_._peg_._911, 1590_._293_._peg_._1578, 1590_._293_._peg_._586, 1590_._293_._peg_._2812